AGORA2 Staphylococcus aureus M1320: Pyrimidine synthesis
Organism: Staphylococcus aureus M1320
23 reactions and 14 genes.

1. Carbamoyl-Phosphate Synthase (Glutamine-Hydrolysing), EC 6.3.5.5
   2 ATP + L-glutamine + H2O + Bicarbonate -> 2 ADP + Carbamoyl phosphate + L-glutamate + 2 H+ + phosphate  (cytosol)
   Genes: 1158486.3.692_4.peg or 1158486.3.693_1.peg
   Rhea 18636; KEGG R00575; MetaNetX MNXR96485

2. aspartate carbamoyltransferase, EC 2.1.3.2
   L-aspartate + Carbamoyl phosphate -> N-Carbamoyl-L-aspartate + H+ + phosphate  (cytosol)
   Genes: 1158486.3.690_5.peg
   Rhea 20016; KEGG R01397; MetaNetX MNXR96080

3. Dihydroorotase, EC 3.5.2.3
   (S)-dihydroorotate + H2O <-> N-Carbamoyl-L-aspartate + H+  (cytosol)
   Genes: 1158486.3.691_6.peg
   Rhea 24299; KEGG R01993; MetaNetX MNXR97428

4. CTP Synthase (Glutamine), EC 6.3.4.2
   ATP + L-glutamine + H2O + UTP -> ADP + CTP + L-glutamate + 2 H+ + phosphate  (cytosol)
   Genes: 1158486.3.1622_19.peg
   Rhea 26429; KEGG R00573; MetaNetX MNXR96945

5. dihydoorotic acid dehydrogenase (quinone8), EC 1.3.5.2
   (S)-dihydroorotate + Ubiquinone-8 -> Orotate + Ubiquinol-8  (cytosol)
   Genes: 1158486.3.2097_12.peg
   MetaNetX MNXR68704

6. Orotidine-5-phosphate pyrophosphate phosphoribosyltransferase, EC 2.4.2.10
   Orotate + 5-Phospho-alpha-D-ribose 1-diphosphate -> Orotidine 5-phosphate + Diphosphate  (cytosol)
   Genes: 1158486.3.695_13.peg
   MetaNetX MNXR69599

7. Orotidine-5-Phosphate Decarboxylase, EC 4.1.1.23
   H+ + Orotidine 5-phosphate -> CO2 + UMP  (cytosol)
   Genes: 1158486.3.694_14.peg
   Rhea 11599; KEGG R00965; MetaNetX MNXR102190

8. dihydroorotic acid (menaquinone-8), EC 1.3.5.2
   (S)-dihydroorotate + Menaquinone 8 -> Menaquinol 8 + Orotate  (cytosol)
   Genes: 1158486.3.2097_12.peg
   MetaNetX MNXR26702

9. Uridine Kinase (ATP:Uridine), EC 2.7.1.213, 2.7.1.48
   ATP + Uridine -> ADP + H+ + UMP  (cytosol)
   Genes: U7Q_RS09565
   KEGG R00964; MetaNetX MNXR105162

10. cytidine kinase (dCTP:Cytidine), EC 2.7.1.48
   Cytidine + dCTP -> CMP + dCDP + H+  (cytosol)
   Genes: U7Q_RS09565
   MetaNetX MNXR73903

11. cytidine kinase (dUTP:Cytidine), EC 2.7.1.48
   Cytidine + dUTP -> CMP + dUDP + H+  (cytosol)
   Genes: U7Q_RS09565
   MetaNetX MNXR73904

12. cytidine kinase (dATP:Cytidine), EC 2.7.1.48
   Cytidine + dATP -> CMP + dADP + H+  (cytosol)
   Genes: U7Q_RS09565
   MetaNetX MNXR59265

13. cytidine kinase (dGTP:Cytidine), EC 2.7.1.48
   Cytidine + dGTP -> CMP + dGDP + H+  (cytosol)
   Genes: U7Q_RS09565
   MetaNetX MNXR73843

14. cytidine kinase (dTTP:Cytidine), EC 2.7.1.48
   Cytidine + dTTP -> CMP + dTDP + H+  (cytosol)
   Genes: U7Q_RS09565
   MetaNetX MNXR73844

15. uridine kinase (GTP:Uridine), EC 2.7.1.48
   GTP + Uridine -> GDP + H+ + UMP  (cytosol)
   Genes: U7Q_RS09565
   KEGG R00968; MetaNetX MNXR105163

16. uridine kinase (ITP:Uridine), EC 2.7.1.48
   ITP(3-) + Uridine -> H+ + IDP(3-) + UMP  (cytosol)
   Genes: U7Q_RS09565
   KEGG R00970; MetaNetX MNXR105164

17. uridine kinase (UTP:Uridine), EC 2.7.1.48
   Uridine + UTP -> H+ + UDP + UMP  (cytosol)
   Genes: U7Q_RS09565
   MetaNetX MNXR73712

18. uridine kinase (dCTP:Uridine), EC 2.7.1.48
   dCTP + Uridine -> dCDP + H+ + UMP  (cytosol)
   Genes: U7Q_RS09565
   MetaNetX MNXR73895

19. uridine kinase (dUTP:Uridine), EC 2.7.1.48
   dUTP + Uridine -> dUDP + H+ + UMP  (cytosol)
   Genes: U7Q_RS09565
   MetaNetX MNXR73896

20. uridine kinase (dATP:Uridine), EC 2.7.1.48
   dATP + Uridine -> dADP + H+ + UMP  (cytosol)
   Genes: U7Q_RS09565
   MetaNetX MNXR59266

21. uridine kinase (dGTP:Uridine), EC 2.7.1.48
   dGTP + Uridine -> dGDP + H+ + UMP  (cytosol)
   Genes: U7Q_RS09565
   MetaNetX MNXR73814

22. uridine kinase (dTTP:Uridine), EC 2.7.1.48
   dTTP + Uridine -> dTDP + H+ + UMP  (cytosol)
   Genes: U7Q_RS09565
   MetaNetX MNXR73845

23. yUMP synthetase, EC 4.2.1.70
   alpha-D-Ribose 5-phosphate + uracil <-> H2O + Pseudouridine 5-phosphate  (cytosol)
   Genes: (U7Q_RS07900 and U7Q_RS12830) or (unknown gene and U7Q_RS07530 and U7Q_RS08985 and unknown genes and U7Q_RS10245)
   MetaNetX MNXR70083

Genes: 1158486.3.690_5.peg, 1158486.3.692_4.peg, 1158486.3.693_1.peg, 1158486.3.1622_19.peg, 1158486.3.2097_12.peg, 1158486.3.691_6.peg, 1158486.3.694_14.peg, 1158486.3.695_13.peg, U7Q_RS09565, U7Q_RS07900, U7Q_RS12830, U7Q_RS07530, U7Q_RS08985, U7Q_RS10245